CoA synthesis in Latilactobacillus curvatus
Subsystem of Latilactobacillus_curvatus_ELA214117_testmultiplegenomes (TheMEMOLab/SalmonMicrobialGenomeAtlas_SMGA), a genome-scale metabolic model of Latilactobacillus curvatus. It holds 9 reactions and 6 genes.

reaction | equation | compartment | EC | gene rule | PMID
acyl-carrier protein synthase | apoprotein + CoA -> acyl carrier protein + H+ + adenosine 3,5-bismonophosphate(4-) | cytosol | 2.7.8.7 | Latilactobacillus_curvatus_ELA214117__testmultiplegenomes.RAST.CDS.1658 | -
2 dehydropantoate 2 reductase | 2-Dehydropantoate + H+ + NADPH <-> NADP+ + (R)-Pantoate | cytosol | - | Latilactobacillus_curvatus_ELA214117__testmultiplegenomes.RAST.CDS.1123 | -
Pantothenate Kinase | ATP + (R)-Pantothenate -> D-4-Phosphopantothenate + ADP + H+ | cytosol | 2.7.1.33 | Latilactobacillus_curvatus_ELA214117__testmultiplegenomes.RAST.CDS.1579 | -
Phosphopantothenate-Cysteine Ligase | D-4-Phosphopantothenate + ATP + L-cysteine -> N-((R)-4-Phosphopantothenoyl)-L-cysteine + AMP + H+ + Diphosphate | cytosol | 6.3.2, 6.3.2.5 | Latilactobacillus_curvatus_ELA214117__testmultiplegenomes.RAST.CDS.148 | -
Phosphopantothenoylcysteine Decarboxylase | N-((R)-4-Phosphopantothenoyl)-L-cysteine + H+ -> CO2 + Pantetheine 4-phosphate | cytosol | 4.1.1.36 | Latilactobacillus_curvatus_ELA214117__testmultiplegenomes.RAST.CDS.148 | -
Phosphopantetheine Adenylyltransferase (Ec 2.7.7.3) | ATP + H+ + Pantetheine 4-phosphate -> Dephospho-CoA + Diphosphate | cytosol | - | Latilactobacillus_curvatus_ELA214117__testmultiplegenomes.RAST.CDS.1018 | -
Dephospho Coenzyme A Kinase | ATP + Dephospho-CoA -> ADP + CoA + H+ | cytosol | 2.7.1.24 | Latilactobacillus_curvatus_ELA214117__testmultiplegenomes.RAST.CDS.459 | -
ATP:Pantothenate 4-Phosphotransferase | ATP + pantetheine <-> ADP + H+ + Pantetheine 4-phosphate | cytosol | - | Latilactobacillus_curvatus_ELA214117__testmultiplegenomes.RAST.CDS.1579 | -
(R)-4-Phosphopantothenate:L-Cysteine Ligase Ec:6.3.2.5 | D-4-Phosphopantothenate + CTP + L-cysteine -> N-((R)-4-Phosphopantothenoyl)-L-cysteine + CMP + H+ + Diphosphate | cytosol | - | Latilactobacillus_curvatus_ELA214117__testmultiplegenomes.RAST.CDS.148 | -

Genes: Latilactobacillus_curvatus_ELA214117__testmultiplegenomes.RAST.CDS.1658, Latilactobacillus_curvatus_ELA214117__testmultiplegenomes.RAST.CDS.459, Latilactobacillus_curvatus_ELA214117__testmultiplegenomes.RAST.CDS.1123, Latilactobacillus_curvatus_ELA214117__testmultiplegenomes.RAST.CDS.1579, Latilactobacillus_curvatus_ELA214117__testmultiplegenomes.RAST.CDS.148, Latilactobacillus_curvatus_ELA214117__testmultiplegenomes.RAST.CDS.1018